AGORA2 uncultured Clostridium sp ERR1022438: genome-scale metabolic model of uncultured Clostridium sp ERR1022438 (version 2.01)
AGORA2 reconstructs the metabolism of human-associated microbes: drafts from KBase/ModelSEED refined with the DEMETER pipeline (Heinken et al. 2023, PMID 36658342).

The model has 1100 reactions, 1027 metabolites and 1204 genes. Metabolites by compartment: cytosol 908, extracellular space 119.

Subsystems (reactions, genes):
- Transport, extracellular: 130, 184
- Exchange/demand reaction: 129, 207
- Glycerophospholipid metabolism: 114, 26
- Fatty acid synthesis: 86, 20
- Nucleotide interconversion: 56, 65
- Cell wall biosynthesis: 53, 60
- Glycolysis/gluconeogenesis: 34, 48
- Vitamin B12 metabolism: 22, 26
- Pyrimidine synthesis: 22, 25
- Pentose phosphate pathway: 21, 37
- Valine, leucine, and isoleucine metabolism: 18, 33
- Pyruvate metabolism: 18, 47
- Arginine and proline metabolism: 18, 29
- Peptide metabolism: 18, 5
- Methionine and cysteine metabolism: 17, 50
- Glycine, serine, alanine, and threonine metabolism: 17, 32
- Ubiquinone and other terpenoid-quinone biosynthesis: 16, 0
- Folate metabolism: 16, 22
- Terpenoid backbone biosynthesis: 15, 16
- NAD metabolism: 14, 20
- Starch and sucrose metabolism: 13, 10
- Phenylalanine metabolism: 13, 30
- Pentose and glucuronate interconversions: 12, 17
- Purine synthesis: 12, 23
- Aminosugar metabolism: 12, 18
- Citric acid cycle: 11, 18
- Histidine metabolism: 11, 15
- Pyrimidine catabolism: 11, 9
- Lysine metabolism: 10, 18
- Tryptophan metabolism: 10, 13
- Fatty acid oxidation: 9, 14
- CoA synthesis: 9, 15
- Purine catabolism: 9, 8
- Alanine and aspartate metabolism: 9, 27
- Vitamin B2 metabolism: 9, 13
- Fructose and mannose metabolism: 9, 14
- Urea cycle: 7, 17
- Reactions with no subsystem: 7, 13
- Galactose metabolism: 7, 15
- Thiamine metabolism: 7, 7
- Vitamin B6 metabolism: 6, 7
- Glutamate metabolism: 6, 20
- Propanoate metabolism: 5, 14
- Biotin metabolism: 5, 7
- Glyoxylate and dicarboxylate metabolism: 5, 13
- Glutathione metabolism: 4, 7
- Nucleotide salvage pathway: 4, 6
- Tyrosine metabolism: 4, 16
- Unassigned: 4, 9
- Butanoate metabolism: 3, 4
- Beta-alanine metabolism: 3, 1
- Cholesterol metabolism: 3, 4
- Plant polysaccharide degradation: 3, 3
- Lipopolysaccharide biosynthesis: 3, 4
- Nucleotide sugar metabolism: 2, 2
- Benzoate degradation: 1, 4
- Nitrogen metabolism: 1, 1
- Heme synthesis: 1, 1
- Inositol phosphate metabolism: 1, 6
- Oxidative phosphorylation: 1, 3
- Histone phosphorylation: 1, 1
- ROS detoxification: 1, 1
- Sulfur metabolism: 1, 3
- CoA catabolism: 1, 2